# ABC transporters - Mycoplasmopsis synoviae ATCC 25204
KEGG pathway mso02010
Organism: Mycoplasmopsis synoviae ATCC 25204 (Prokaryotes > Bacteria > Mycoplasmatota > Mycoplasmopsis)
The steps and any description are KEGG's general ones. This genome's genes are matched to them by orthology.
Only part of this genome's gene assignments is listed here.
Class: Environmental Information Processing > Membrane transport

Interactions and regulation (reference wiring, genes placed by orthology)
  Key: -> activation, -| inhibition, => induced expression, =| repressed expression, --- binding, -+- dissociation, ..> indirect effect, -/- lost interaction, ... state change.
  Orthophosphoric monoester is linked to VY93_00480 [phnC] (relation type not given)
  Spermidine/Putrescine is linked to the complex of VY93_02775 [potA] + VY93_02790 [potD] (relation type not given)
  Oligopeptide is linked to VY93_01100 [oppA] (relation type not given)
  Adenosine/Inosine/Uridine is linked to the complex of VY93_00745 [nupC] + VY93_00740 [nupB] (relation type not given)

Genes
  VY93_00480: ABC transporter ATP-binding protein [K02041; EC 7.3.2.2]
  VY93_03580: multidrug ABC transporter permease [K11051]
  VY93_02790: hypothetical protein [K11069]
  VY93_02775: spermidine/putrescine ABC transporter ATP-binding protein [K11072; EC 7.6.2.11]
  VY93_01100: lipoprotein [K15580]
  VY93_00740: sugar ABC transporter permease [K23535]
  VY93_00745: sugar ABC transporter permease [K23536]
